Fatty acid biosynthesis in Homo sapiens
Subsystem of blankName (saracardoso/Metabolic_Models), a genome-scale metabolic model of Homo sapiens. It holds 62 reactions and 22 genes.

- H2O + palmitoyl-CoA → CoA + H+ + palmitate in the peroxisome. MAR00709 (EC 3.1.2.2, 3.1.2.22), encoded by ACOT7 or ACOT2 or PPT1 or BAAT or ACOT4 or ACOT1 or ACOT6 or PPT2 or EGFL8. PMID 10092594, 6151837. Closed in the default model.
- dodecanoyl-[ACP] + H2O → [ACP] + H+ + lauric acid in the cytosol. MAR02172 (EC 3.1.2.14, 3.1.2.21), encoded by OLAH or FASN.
- [ACP] + acetyl-CoA → acetyl-[ACP] + CoA in the cytosol. MAR02150 (EC 2.3.1.85), encoded by FASN. PMID 11750882, 4452359, 6137188, 7567999, 7834997, 8962082.
- [ACP] + malonyl-CoA → CoA + malonyl-[ACP] in the cytosol. MAR02151 (EC 2.3.1.85, 2.3.1.39), encoded by MCAT or FASN. PMID 11750882, 12882974, 4452359, 6137188, 7567999, 7834997, 8962082.
- H+ + hexadecanoyl-[ACP] + malonyl-[ACP] → [ACP] + CO2 + 3-Oxostearoyl-ACP in the cytosol. 3-Oxoacyl-Acp Synthase, Mitochondrial Polyunsaturated Fatty Acid Biosynthesis (EC 2.3.1.85), encoded by OXSM. PMID 11750882, 4452359, 6137188, 7567999, 7834997, 8962082.
- H+ + NADPH + 3-Oxostearoyl-ACP → NADP+ + 3-Hydroxystearoyl-ACP in the cytosol. Fatty Acid Synthase Polyunsaturated Fatty Acid Biosynthesis (EC 2.3.1.85), encoded by FASN. PMID 11750882, 4452359, 6137188, 7567999, 7834997, 8962082.
- 3-Hydroxystearoyl-ACP → H2O + (2E)-Octadecenoyl-ACP in the cytosol. Fatty Acid Synthase Polyunsaturated Fatty Acid Biosynthesis (EC 2.3.1.85), encoded by FASN. PMID 7567999.
- H+ + NADPH + (2E)-Octadecenoyl-ACP → NADP+ + Stearoyl-ACP in the cytosol. Fatty Acid Synthase Polyunsaturated Fatty Acid Biosynthesis (EC 2.3.1.85), encoded by FASN. PMID 7567999.
- H2O + Stearoyl-ACP → [ACP] + H+ + stearate in the cytosol. Oleoyl-Acp Hydrolase (EC 2.3.1.85), encoded by OLAH. PMID 7567999.
- H2O + tetradecanoyl-[ACP] → [ACP] + H+ + myristic acid in the cytosol. MAR02177 (EC 3.1.2.14, 2.3.1.85), encoded by OLAH or FASN.
- H2O + hexadecanoyl-[ACP] → [ACP] + H+ + palmitate in the cytosol. MAR02182 (EC 3.1.2.14, 2.3.1.85), encoded by OLAH or FASN. PMID 7567999.
- 3 H+ + malonyl-CoA + 2 NADPH + palmitate → CO2 + CoA + H2O + 2 NADP+ + stearate in the cytosol. Fas180 (EC 2.7.1.91), no gene assigned. PMID 22041191. Closed in the default model.
- H2O + tridecanoyl-[ACP] → [ACP] + H+ + tridecylic acid in the cytosol. MAR02248 (EC 3.1.2.14, 2.3.1.85), encoded by OLAH or FASN.
- H2O + pentadecanoyl-[ACP] → [ACP] + H+ + pentadecylic acid in the cytosol. MAR02253 (EC 3.1.2.14, 2.3.1.85), encoded by OLAH or FASN.
- H2O + heptadecanoyl-[ACP] → [ACP] + H+ + margaric acid in the cytosol. MAR02258 (EC 3.1.2.14, 2.3.1.85), encoded by OLAH or FASN.
- H+ + linolenoyl-CoA + NADH + O2 → (6Z,9Z,12Z,15Z)-octadecatetraenoyl-CoA + 2 H2O + NAD+ in the cytosol. Fatty Acyl Coenzyme A Desaturase (N-C18:2CoA -> N-C18:3CoA) (EC 1.14.19.1), encoded by FADS2. Closed in the default model.
- (6Z,9Z,12Z,15Z)-octadecatetraenoyl-CoA + 5 H+ + malonyl-CoA + 4 NADPH + O2 → (8Z,11Z,14Z,17Z)-eicosatetraenoyl-CoA + CO2 + CoA + 3 H2O + 4 NADP+ in the cytosol. Fatty-Acyl Coenzyme A Elongation (N-C20:4CoA) (EC 2.3.1.86), encoded by ELOVL5 or ELOVL4 or ELOVL6 or ELOVL2. PMID 11138005, 15189125. Closed in the default model.
- (8Z,11Z,14Z,17Z)-eicosatetraenoyl-CoA + H+ + NADH + O2 → (5Z,8Z,11Z,14Z,17Z)-eicosapentaenoyl-CoA + 2 H2O + NAD+ in the cytosol. Fatty Acyl Coenzyme A Desaturase (N-C20:4CoA -> N-C20:5CoA) (EC 1.14.19.1), encoded by FADS1. Closed in the default model.
- (5Z,8Z,11Z,14Z,17Z)-eicosapentaenoyl-CoA + 5 H+ + malonyl-CoA + 4 NADPH + O2 → (7Z,10Z,13Z,16Z,19Z)-docosapentaenoyl-CoA + CO2 + CoA + 3 H2O + 4 NADP+ in the cytosol. Fatty-Acyl Coenzyme A Elongation (N-C20:5CoA) (EC 2.3.1.86), encoded by ELOVL5 or ELOVL4 or ELOVL6 or ELOVL2. PMID 11138005, 15189125. Closed in the default model.
- H+ + linoleoyl-CoA + NADH + O2 → gamma-linolenoyl-CoA + 2 H2O + NAD+ in the cytosol. Fatty Acyl Coenzyme A Desaturase (N-C18:2CoA -> N-C18:3CoA) (EC 1.14.99.25), encoded by FADS2 or FADS1. Closed in the default model.
- gamma-linolenoyl-CoA + 5 H+ + malonyl-CoA + 4 NADPH + O2 → CO2 + CoA + dihomo-gamma-linolenoyl-CoA + 3 H2O + 4 NADP+ in the cytosol. Fatty-Acyl Coenzyme A Elongation (N-C18:3CoA) (EC 2.3.1.86), encoded by ELOVL5 or ELOVL4 or ELOVL6 or ELOVL2. PMID 11138005, 15189125. Closed in the default model.
- dihomo-gamma-linolenoyl-CoA + H+ + NADH + O2 → arachidonyl-CoA + 2 H2O + NAD+ in the cytosol. Fatty Acyl Coenzyme A Desaturase (N-C20:3CoA -> N-C20:4CoA) (EC 1.14.19.1), encoded by FADS1. Closed in the default model.
- arachidonyl-CoA + 5 H+ + malonyl-CoA + 4 NADPH + O2 → (7Z,10Z,13Z,16Z)-docosatetraenoyl-CoA + CO2 + CoA + 3 H2O + 4 NADP+ in the cytosol. Fatty-Acyl Coenzyme A Elongation (N-C20:4CoA) (EC 2.3.1.86), encoded by ELOVL5 or ELOVL4 or ELOVL6 or ELOVL2. PMID 11138005, 15189125. Closed in the default model.
- H+ + NADH + O2 + (7Z,10Z,13Z,16Z)-docosatetraenoyl-CoA → (4Z,7Z,10Z,13Z,16Z)-docosapentaenoyl-CoA + 2 H2O + NAD+ in the peroxisome. Fatty Acyl Coenzyme A Desaturase (N-C22:4CoA -> N-C22:5CoA) (EC 1.14.19.1), no gene assigned.
- H+ + NADH + O2 + (7Z,10Z,13Z,16Z,19Z)-docosapentaenoyl-CoA → (4Z,7Z,10Z,13Z,16Z,19Z)-docosahexaenoyl-CoA + 2 H2O + NAD+ in the peroxisome. Fatty Acyl Coenzyme A Desaturase (N-C22:5CoA -> N-C22:6CoA) (EC 1.14.19.1), no gene assigned.
- acetyl-CoA + 9 H+ + 3 malonyl-CoA + 6 NADPH → 3 CO2 + 3 CoA + 3 H2O + 6 NADP+ + octanoyl-CoA in the cytosol. Fatty Acyl Coenzyme A Synthase (N-C8:0CoA), Lumped Reaction (EC 2.3.1.86), encoded by FASN. PMID 11756679, 15507492, 2669958.
- 3 H+ + malonyl-CoA + 2 NADPH + octanoyl-CoA → CO2 + CoA + decanoyl-CoA + H2O + 2 NADP+ in the cytosol. Fatty Acyl Coenzyme A Synthase (N-C10:0CoA) (EC 2.3.1.86), no gene assigned. PMID 11756679, 15507492, 2669958. Closed in the default model.
- decanoyl-CoA + 3 H+ + malonyl-CoA + 2 NADPH → CO2 + CoA + H2O + lauroyl-CoA + 2 NADP+ in the cytosol. Fatty-Acyl Coenzyme A Synthase (N-C12:0CoA) (EC 2.3.1.86), no gene assigned. PMID 11756679, 15507492. Closed in the default model.
- 3 H+ + lauroyl-CoA + malonyl-CoA + 2 NADPH → CO2 + CoA + H2O + myristoyl-CoA + 2 NADP+ in the cytosol. Fatty-Acyl Coenzyme A Synthase (N-C14:0CoA) (EC 2.3.1.86), no gene assigned. PMID 11756679, 15507492, 2669958. Closed in the default model.
- 3 H+ + malonyl-CoA + myristoyl-CoA + 2 NADPH → CO2 + CoA + H2O + 2 NADP+ + palmitoyl-CoA in the cytosol. Fatty-Acyl Coenzyme A Synthase (N-C16:0CoA) (EC 2.3.1.86), no gene assigned. PMID 11756679, 15507492, 2669958. Closed in the default model.
- H+ + NADH + O2 + palmitoyl-CoA → 2 H2O + NAD+ + palmitoleoyl-CoA in the cytosol. Palmitoyl Coenzyme A Desaturase (N-C16:0CoA -> N-C16:1CoA) (EC 1.14.19.1), encoded by SCD. PMID 14967823.
- H+ + malonyl-CoA + palmitoleoyl-CoA → CO2 + CoA + 3-Oxo-Cis-9-Octadecenoyl Coenzyme A in the cytosol. RE3241C (EC 2.3.1.16), encoded by ELOVL5 or ELOVL4 or ELOVL6 or ELOVL2. PMID 10970790. Closed in the default model.
- H+ + NADPH + 3-Oxo-Cis-9-Octadecenoyl Coenzyme A → NADP+ + 3(S)-Hydroxy-Cis-9-Octadecenoyl Coenzyme A in the cytosol. RE3242C (EC 2.3.1.16), no gene assigned. PMID 10970790. Closed in the default model.
- 3(S)-Hydroxy-Cis-9-Octadecenoyl Coenzyme A → H2O + Trans,Cis-2,9-Octadecadienoyl Coenzyme A in the cytosol. RE3243C (EC 4.2.1.17), no gene assigned. PMID 10970790, 11567032, 2114179. Closed in the default model.
- H+ + NADPH + Trans,Cis-2,9-Octadecadienoyl Coenzyme A → NADP+ + oleoyl-CoA in the cytosol. RE3244C (EC 5.1.99.4), no gene assigned. PMID 10970790. Closed in the default model.
- H+ + NADH + O2 + oleoyl-CoA → (6Z,9Z)-octadecadienoyl-CoA + 2 H2O + NAD+ in the cytosol. Fatty Acyl Coenzyme A Desaturase (N-C18:1CoA -> N-C18:2CoA) (EC 1.14.99.25), encoded by FADS2. Closed in the default model.
- 3 H+ + malonyl-CoA + 2 NADPH + palmitoyl-CoA → CO2 + CoA + H2O + 2 NADP+ + stearoyl-CoA in the cytosol. Fatty-Acyl Coenzyme A Synthase (N-C18:0CoA) (EC 2.3.1.86), no gene assigned. PMID 11756679, 15507492, 2669958. Closed in the default model.
- H+ + NADH + O2 + stearoyl-CoA → 2 H2O + NAD+ + oleoyl-CoA in the cytosol. Stearoyl Coenzyme A Desaturase (N-C18:0CoA -> N-C18:1CoA) (EC 1.14.19.1), encoded by SCD. PMID 14967823.
- H+ + NADH + O2 + stearoyl-CoA → 2 H2O + NAD+ + 11-Octadecenoyl Coenzyme A in the cytosol. Stearoyl Coenzyme A Desaturase (N-C18:0CoA -> N-C18:1CoA) (EC 1.14.19.1), encoded by SCD. PMID 14967823.
- H+ + NADH + O2 + 11-Octadecenoyl Coenzyme A → (6Z,9Z)-octadecadienoyl-CoA + 2 H2O + NAD+ in the cytosol. Fatty Acyl Coenzyme A Desaturase (N-C18:1CoA -> N-C18:2CoA) (EC 1.14.19.1), encoded by FADS2. Closed in the default model.
- H+ + NADH + O2 + stearoyl-CoA → (2E)-octadecenoyl-CoA + 2 H2O + NAD+ in the cytosol. Stearoyl Coenzyme A Desaturase (N-C18:0CoA -> N-C18:1CoA) (EC 1.14.19.1), encoded by SCD. PMID 14967823.
- (2E)-octadecenoyl-CoA + H+ + NADH + O2 → (6Z,9Z)-octadecadienoyl-CoA + 2 H2O + NAD+ in the cytosol. Fatty Acyl Coenzyme A Desaturase (N-C18:1CoA -> N-C18:2CoA) (EC 1.14.99.25), encoded by FADS2. Closed in the default model.
- H+ + myristoyl-CoA + NADH + O2 → 2 H2O + NAD+ + Tetradecenoyl Coenzyme A (N-C14:1) in the cytosol. Desaturation of Myristic Acid to 9-Tetradecenoic Acid (EC 1.14.19.1), encoded by FADS2. Closed in the default model.
- acetyl-CoA + 20 H+ + 7 malonyl-CoA + 14 NADPH → 7 CO2 + 8 CoA + 6 H2O + 14 NADP+ + palmitate in the cytosol. B-Ketoacyl Synthetase (Palmitate, N-C16:0) (EC 2.3.1.85), no gene assigned. PMID 11756679, 15507492, 2669958. Closed in the default model.
- HMA + NADP+ → 3-oxotetradecanoyl-[ACP] + H+ + NADPH in the cytosol. (3R)-3-Hydroxytetradecanoyl-[Acyl-Carrier-Protein]:NADP+ Oxidoreductase Fatty Acid Biosynthesis (EC 2.3.1.85), encoded by FASN. PMID 11750882, 4452359, 6137188, 7567999, 7834997, 8962082.
- H+ + malonyl-CoA + eicosanoyl-CoA → CO2 + CoA + 3-oxodocosanoyl-CoA in the extracellular. RE0569E, encoded by LOXL2. PMID 10479480. Closed in the default model.
- H+ + malonyl-CoA + palmitoleoyl-CoA → CO2 + CoA + 3-Oxo-Cis-9-Octadecenoyl Coenzyme A in the endoplasmic reticulum. RE3241R (EC 2.3.1.16), encoded by ELOVL5 or ELOVL1 or ELOVL6 or ELOVL2. PMID 10970790.
- H+ + NADPH + 3-Oxo-Cis-9-Octadecenoyl Coenzyme A ⇌ NADP+ + 3(S)-Hydroxy-Cis-9-Octadecenoyl Coenzyme A in the endoplasmic reticulum. RE3242R (EC 4.2.1.17), encoded by ELOVL1. PMID 10970790.
- 3(S)-Hydroxy-Cis-9-Octadecenoyl Coenzyme A ⇌ H2O + Trans,Cis-2,9-Octadecadienoyl Coenzyme A in the endoplasmic reticulum. RE3243R (EC 4.2.1.17), encoded by ELOVL1. PMID 10970790, 11567032, 2114179.
- H+ + NADPH + Trans,Cis-2,9-Octadecadienoyl Coenzyme A ⇌ NADP+ + oleoyl-CoA in the endoplasmic reticulum. RE3244R, encoded by ELOVL1. PMID 10970790.
- H+ + malonyl-CoA + oleoyl-CoA → CO2 + CoA + 3-oxo-11-cis-eicosenoyl-CoA in the endoplasmic reticulum. RE3224R, encoded by ELOVL5 or ELOVL1 or ELOVL6 or ELOVL2. PMID 10970790.
- H+ + NADPH + 3-oxo-11-cis-eicosenoyl-CoA ⇌ NADP+ + 3(S)-hydroxy-11-cis-eicosenoyl-CoA in the endoplasmic reticulum. RE3227R, encoded by ELOVL1. PMID 10970790.
- 3(S)-hydroxy-11-cis-eicosenoyl-CoA ⇌ H2O + trans,cis-2,11-eicosadienoyl-CoA in the endoplasmic reticulum. RE3228R, encoded by ELOVL1. PMID 10970790.
- H+ + NADPH + trans,cis-2,11-eicosadienoyl-CoA ⇌ (11Z)-eicosenoyl-CoA + NADP+ in the endoplasmic reticulum. RE3229R, encoded by ELOVL1. PMID 10970790.
- (11Z)-eicosenoyl-CoA + H+ + malonyl-CoA → CO2 + CoA + 3-oxo-13cis-docosenoyl-CoA in the endoplasmic reticulum. RE3225R, encoded by ELOVL5 or ELOVL1 or ELOVL6 or ELOVL2. PMID 10970790.
- H+ + NADPH + 3-oxo-13cis-docosenoyl-CoA ⇌ NADP+ + 3(S)-hydroxy-13-cis-docosenoyl-CoA in the endoplasmic reticulum. RE3230R, encoded by ELOVL1. PMID 10970790.
- 3(S)-hydroxy-13-cis-docosenoyl-CoA ⇌ H2O + trans,cis-2,13-docosadienoyl-CoA in the endoplasmic reticulum. RE3231R, encoded by ELOVL1. PMID 10970790.
- H+ + NADPH + trans,cis-2,13-docosadienoyl-CoA ⇌ (13Z)-docosenoyl-CoA + NADP+ in the endoplasmic reticulum. RE3232R, encoded by ELOVL1. PMID 10970790.
- (13Z)-docosenoyl-CoA + H+ + malonyl-CoA → CO2 + CoA + 3-oxo-cis-15-tetracosaenoyl-CoA in the endoplasmic reticulum. RE3226R, encoded by ELOVL5 or ELOVL1 or ELOVL6 or ELOVL2. PMID 10970790.
- H+ + NADPH + 3-oxo-cis-15-tetracosaenoyl-CoA ⇌ NADP+ + 3(S)-hydroxy-cis-15-tetracosaenoyl-CoA in the endoplasmic reticulum. RE3234R (EC 1.1.1.35), encoded by ELOVL1. PMID 10970790.
- 3(S)-hydroxy-cis-15-tetracosaenoyl-CoA ⇌ H2O + trans,cis-2,15-tetracosadienoyl-CoA in the endoplasmic reticulum. RE3235R (EC 1.1.1.35), encoded by ELOVL1. PMID 10970790.
- H+ + NADPH + trans,cis-2,15-tetracosadienoyl-CoA ⇌ (15Z)-tetracosenoyl-CoA + NADP+ in the endoplasmic reticulum. RE3236R, encoded by ELOVL1. PMID 10970790.

Genes: ACOT7, ACOT2, PPT1, BAAT, ACOT4, ACOT1, ACOT6, PPT2, EGFL8, FASN, MCAT, OLAH, SCD, FADS2, FADS1, ELOVL5, ELOVL4, ELOVL6, ELOVL2, OXSM, LOXL2, ELOVL1